Terpenoid backbone biosynthesis in Citrobacter freundii
Subsystem of 546.470 (emmamglass/ProbioticsAndWomensHealth), a genome-scale metabolic model of Citrobacter freundii. It holds 11 reactions and 11 genes.
The model file names no subsystems; reactions are grouped by the subsystem or pathway that their identifiers have in BiGG, VMH, KEGG or MetaCyc, so a group may be only a fragment of its pathway.
The model names genes by KEGG entries, such as cbra:A6J81_12485. These are probably homologs, not this organism's own genes.

1. 1-Deoxy-D-xylulose-5-phosphate isomeroreductase (rxn19646_c), EC 1.1.1.267
   2-C-methyl-D-erythritol4-phosphate + NADP <=> NADPH + H+ + 1-deoxy-D-xylulose5-phosphate  (cytosol)
   Genes: cbra:A6J81_12485

2. 2-C-methyl-D-erythritol 2,4-cyclodiphosphate synthase (rxn28646_c), EC 4.6.1.12
   2-C-methyl-D-erythritol2-4-cyclodiphosphate + CMP => 2-phospho-4--cytidine5-diphospho-2-C-methyl-D-erythritol  (cytosol)
   Genes: cfd:CFNIH1_00755

3. Cdp-Me Kinase (rxn27525_c), EC 2.7.1.148
   4--cytidine5-diphospho-2-C-methyl-D-erythritol + ATP <=> ADP + H+ + 2-phospho-4--cytidine5-diphospho-2-C-methyl-D-erythritol  (cytosol)
   Genes: cpot:FOB25_22085

4. (E)-4-hydroxy-3-methylbut-2-en-1-yl-diphosphate:oxidized ferredoxin (rxn32619_c), EC 1.17.7.1
   2 H+ + 2-C-methyl-D-erythritol2-4-cyclodiphosphate + 2 Reducedferredoxin <=> H2O + 1-Hydroxy-2-methyl-2-butenyl 4-diphosphate + 2 Oxidizedferredoxin  (cytosol)
   Genes: cyo:CD187_06775

5. (E)-4-hydroxy-3-methylbut-2-en-1-yl diphosphate reductase (rxn26481_c), EC 1.17.1.2
   1-Hydroxy-2-methyl-2-butenyl 4-diphosphate + NADH + H+ => H2O + NAD + DMAPP  (cytosol)
   Genes: cyo:CD187_20415 or sth:STH1670

6. (2E,6E)-farnesyl diphosphate synthetase (rxn38135_c), EC 2.5.1.1
   DMAPP + Isopentenyldiphosphate => PPi + H+ + Geranyldiphosphate  (cytosol)
   Genes: cfq:C2U38_05625

7. (2E,6E)-farnesyl diphosphate synthase (rxn38104_c), EC 2.5.1.10
   Geranyldiphosphate + Isopentenyldiphosphate => PPi + H+ + Farnesyldiphosphate  (cytosol)
   Genes: cfq:C2U38_05625

8. (2E,6E)-Farnesyl-Diphosphate:Isopentenyl-Diphosphate Farnesyltranstransferase (Adding 5 Isopentenyl Units) (rxn09037_c), EC 2.5.1.90
   5 Isopentenyldiphosphate + Farnesyldiphosphate => Farnesylfarnesylgeraniol + 5 PPi + 5 H+  (cytosol)
   Genes: cfd:CFNIH1_03185

9. Isopentenylpyrophosphate Isomerase (rxn19936_c), EC 5.3.3.2
   Isopentenyldiphosphate <=> DMAPP  (cytosol)
   Genes: cyo:CD187_04365 or fmr:Fuma_04616

10. (E)-4-hydroxy-3-methylbut-2-en-1-yl diphosphate reductase (rxn19956_c), EC 1.17.1.2
   NADPH + H+ + 1-Hydroxy-2-methyl-2-butenyl 4-diphosphate => H2O + NADP + Isopentenyldiphosphate  (cytosol)
   Genes: cyo:CD187_20415 or sth:STH1670

11. Di-Trans,Poly-Cis-Decaprenyl-Diphosphate:Isopentenyl-Diphosphate (rxn32376_c), EC 2.5.1.31
   trans,trans,cis-Geranylgeranyl diphosphate + 7 Isopentenyldiphosphate => 7 PPi + 7 H+ + Bactoprenyl diphosphate  (cytosol)
   Genes: cbra:A6J81_12480

Genes: cfd:CFNIH1_03185, cfq:C2U38_05625, cyo:CD187_20415, sth:STH1670, cyo:CD187_04365, fmr:Fuma_04616, cbra:A6J81_12480, cbra:A6J81_12485, cfd:CFNIH1_00755, cpot:FOB25_22085, cyo:CD187_06775